Porphyrin metabolism - Escherichia coli DH1
KEGG pathway edh00860
Organism: Escherichia coli DH1 (Prokaryotes > Bacteria > Enterobacteria > Escherichia)
Derived from the reference map by orthology, which does not show that the pathway is active here.
Class: Metabolism > Metabolism of cofactors and vitamins

## Heme biosynthesis, plants and bacteria, glutamate => heme (module M00121, complete in this genome)
Step 1: L-Glutamate => L-Glutamyl-tRNA(Glu). tRNA(Glu) + L-Glutamate + ATP <=> L-Glutamyl-tRNA(Glu) + Diphosphate + AMP (R05578, EC 6.1.1.17). Catalysed by glutamyl-tRNA synthetase: EcDH1_1259.
Step 2: L-Glutamyl-tRNA(Glu) => (S)-4-Amino-5-oxopentanoate. L-Glutamyl-tRNA(Glu) + NADPH + H+ <=> (S)-4-Amino-5-oxopentanoate + tRNA(Glu) + NADP+ (R04109, EC 1.2.1.70). Catalysed by glutamyl-tRNA reductase: EcDH1_2437.
Step 3: (S)-4-Amino-5-oxopentanoate => 5-Aminolevulinate. 5-Aminolevulinate <=> (S)-4-Amino-5-oxopentanoate (R02272, EC 5.4.3.8). Catalysed by glutamate-1-semialdehyde 2,1-aminomutase: EcDH1_3448.
Step 4: 5-Aminolevulinate => Porphobilinogen. 2 5-Aminolevulinate <=> Porphobilinogen + 2 H2O (R00036, EC 4.2.1.24). Catalysed by porphobilinogen synthase: EcDH1_3238.
Step 5: Porphobilinogen => Hydroxymethylbilane. 4 Porphobilinogen + H2O <=> Hydroxymethylbilane + 4 Ammonia (R00084, EC 2.5.1.61). Catalysed by hydroxymethylbilane synthase: EcDH1_4174.
Step 6: Hydroxymethylbilane => Uroporphyrinogen III. Hydroxymethylbilane <=> Uroporphyrinogen III + H2O (R03165, EC 4.2.1.75). Catalysed by uroporphyrinogen-III synthase: EcDH1_4175.
Step 7: Uroporphyrinogen III => Coproporphyrinogen III. Uroporphyrinogen III <=> Coproporphyrinogen III + 4 CO2 (R03197, EC 4.1.1.37). Catalysed by uroporphyrinogen decarboxylase: EcDH1_3997.
Step 8: Coproporphyrinogen III => Protoporphyrinogen IX. Coproporphyrinogen III + Oxygen <=> Protoporphyrinogen IX + 2 CO2 + 2 H2O (R03220, EC 1.3.3.3). Catalysed by coproporphyrinogen III oxidase: EcDH1_1225. Alternatively: Coproporphyrinogen III + 2 S-Adenosyl-L-methionine <=> Protoporphyrinogen IX + 2 CO2 + 2 L-Methionine + 2 5'-Deoxyadenosine (R06895, EC 1.3.98.3). Catalysed by oxygen-independent coproporphyrinogen III oxidase: EcDH1_4120.
Step 9: Protoporphyrinogen IX => Protoporphyrin. Protoporphyrinogen IX + 3 Quinone <=> Protoporphyrin + 3 Hydroquinone (R09489, EC 1.3.5.3). Catalysed by menaquinone-dependent protoporphyrinogen oxidase: EcDH1_4131.
Step 10: Protoporphyrin => Heme. Protoporphyrin + Fe2+ <=> Heme + 2 H+ (R00310, EC 4.98.1.1). Catalysed by protoporphyrin/coproporphyrin ferrochelatase: EcDH1_3135.

## Siroheme biosynthesis, glutamyl-tRNA => siroheme (module M00846, complete in this genome)
Step 1: L-Glutamyl-tRNA(Glu) => (S)-4-Amino-5-oxopentanoate. Reaction R04109 (EcDH1_2437), as in step 2 of module M00121.
Step 2: (S)-4-Amino-5-oxopentanoate => 5-Aminolevulinate. Reaction R02272 (EcDH1_3448), as in step 3 of module M00121.
Step 3: 5-Aminolevulinate => Porphobilinogen. Reaction R00036 (EcDH1_3238), as in step 4 of module M00121.
Step 4: Porphobilinogen => Hydroxymethylbilane. Reaction R00084 (EcDH1_4174), as in step 5 of module M00121.
Step 5: Hydroxymethylbilane => Uroporphyrinogen III. Reaction R03165 (EcDH1_4175), as in step 6 of module M00121.
Step 6: Uroporphyrinogen III => Precorrin 2. 2 S-Adenosyl-L-methionine + Uroporphyrinogen III <=> 2 S-Adenosyl-L-homocysteine + Precorrin 2 (R03194, EC 2.1.1.107). Catalysed by uroporphyrin-III C-methyltransferase / precorrin-2 dehydrogenase / sirohydrochlorin ferrochelatase: EcDH1_0344; uroporphyrin-III C-methyltransferase: EcDH1_4176.
Step 7: Precorrin 2 => Sirohydrochlorin. Precorrin 2 + NAD+ <=> Sirohydrochlorin + NADH + H+ (R03947, EC 1.3.1.76). Catalysed by uroporphyrin-III C-methyltransferase / precorrin-2 dehydrogenase / sirohydrochlorin ferrochelatase: EcDH1_0344.
Step 8: Sirohydrochlorin => Siroheme. Siroheme + 2 H+ <=> Fe2+ + Sirohydrochlorin (R02864, EC 4.99.1.4). Catalysed by uroporphyrin-III C-methyltransferase / precorrin-2 dehydrogenase / sirohydrochlorin ferrochelatase: EcDH1_0344.

## Cobalamin biosynthesis, cobyrinate a,c-diamide => cobalamin (module M00122, partly present)
Step 1: Cob(II)yrinate a,c diamide => Adenosyl cobyrinate a,c diamide. 2 ATP + 2 Cob(II)yrinate a,c diamide + [Reduced NADPH---hemoprotein reductase] <=> 2 Triphosphate + 2 Adenosyl cobyrinate a,c diamide + [Oxidized NADPH---hemoprotein reductase] (R12184, EC 2.5.1.17). Catalysed by cob(I)alamin adenosyltransferase: EcDH1_2379.
Step 2: Adenosyl cobyrinate a,c diamide => Adenosyl cobyrinate hexaamide. Reaction R05225. No gene is listed for this step.
Step 3: Adenosyl cobyrinate hexaamide => Adenosyl cobinamide. Reaction R07302. No gene is listed for this step.
Step 4: Adenosyl cobinamide => Adenosyl cobinamide phosphate. Adenosyl cobinamide + ATP <=> Adenosyl cobinamide phosphate + ADP (R05221, EC 2.7.1.156). Catalysed by adenosylcobinamide kinase / adenosylcobinamide-phosphate guanylyltransferase: EcDH1_1663. Alternatively: Adenosyl cobinamide + GTP <=> Adenosyl cobinamide phosphate + GDP (R06558, EC 2.7.1.156). Catalysed by adenosylcobinamide kinase / adenosylcobinamide-phosphate guanylyltransferase: EcDH1_1663.
Step 5: Adenosyl cobinamide phosphate => Adenosine-GDP-cobinamide. Adenosyl cobinamide phosphate + GTP <=> Adenosine-GDP-cobinamide + Diphosphate (R05222, EC 2.7.7.62). Catalysed by adenosylcobinamide kinase / adenosylcobinamide-phosphate guanylyltransferase: EcDH1_1663.
Step 6: New starting compound: Dimethylbenzimidazole => N1-(5-Phospho-alpha-D-ribosyl)-5,6-dimethylbenzimidazole. Nicotinate D-ribonucleotide + Dimethylbenzimidazole <=> Nicotinate + N1-(5-Phospho-alpha-D-ribosyl)-5,6-dimethylbenzimidazole + H+ (R04148, EC 2.4.2.21). Catalysed by nicotinate-nucleotide--dimethylbenzimidazole phosphoribosyltransferase: EcDH1_1665.
Step 7: N1-(5-Phospho-alpha-D-ribosyl)-5,6-dimethylbenzimidazole => alpha-Ribazole. N1-(5-Phospho-alpha-D-ribosyl)-5,6-dimethylbenzimidazole + H2O <=> alpha-Ribazole + Orthophosphate (R04594, EC 3.1.3.73). Catalysed by alpha-ribazole phosphatase: EcDH1_2988.
Step 8: Adenosine-GDP-cobinamide + alpha-Ribazole => Cobamide coenzyme. Cobamide coenzyme + GMP <=> Adenosine-GDP-cobinamide + alpha-Ribazole (R05223, EC 2.7.8.26). Catalysed by adenosylcobinamide-GDP ribazoletransferase: EcDH1_1664.

## Further reactions
* Coproporphyrin III => Fe-coproporphyrin III. Fe-coproporphyrin III + 2 H+ <=> Coproporphyrin III + Fe2+ (R11329, EC 4.99.1.9). Catalysed by protoporphyrin/coproporphyrin ferrochelatase: EcDH1_3135.
* Cob(I)yrinate a,c diamide => Adenosyl cobyrinate a,c diamide. Cob(I)yrinate a,c diamide + ATP <=> Adenosyl cobyrinate a,c diamide + Triphosphate (R05220, EC 2.5.1.17). Catalysed by cob(I)alamin adenosyltransferase: EcDH1_2379.
* Uroporphyrinogen I => Coproporphyrinogen I. Uroporphyrinogen I <=> Coproporphyrinogen I + 4 CO2 (R04972, EC 4.1.1.37). Catalysed by uroporphyrinogen decarboxylase: EcDH1_3997.
* Fe2+ => Fe3+. Oxygen + 4 Fe2+ + 4 H+ <=> 4 Fe3+ + 2 H2O (R00078, EC 1.16.3.1). Catalysed by bacterioferritin: EcDH1_0377.
* Bilirubin beta-diglucuronide => D-Urobilinogen. Bilirubin beta-diglucuronide + 2 H2O + 3 Reduced acceptor <=> D-Urobilinogen + 2 D-Glucuronate + 3 Acceptor (R04979, EC 3.2.1.31). Catalysed by beta-glucuronidase: EcDH1_2025.
* Heme => Heme O. Heme + H2O + trans,trans-Farnesyl diphosphate <=> Heme O + Diphosphate (R07411, EC 2.5.1.141). Catalysed by heme o synthase: EcDH1_3181.
* Cob(I)alamin => Cobamide coenzyme. ATP + Cob(I)alamin <=> Triphosphate + Cobamide coenzyme (R01492, EC 2.5.1.154, 2.5.1.17). Catalysed by ethanolamine utilization cobalamin adenosyltransferase: EcDH1_1211; cob(I)alamin adenosyltransferase: EcDH1_2379.
* Cobinamide => Adenosyl cobinamide. ATP + Cobinamide <=> Triphosphate + Adenosyl cobinamide (R07268, EC 2.5.1.17). Catalysed by cob(I)alamin adenosyltransferase: EcDH1_2379.

## Modules complete in this genome
* Heme biosynthesis, plants and bacteria, glutamate => heme (M00121)
* Siroheme biosynthesis, glutamyl-tRNA => siroheme (M00846)
